One subsystem of SRR9205705.asm1 (Gibbons-Lab/2021_microbiome_course_data), a genome-scale metabolic model of an organism or community that the file does not name: 4 reactions.
The model file names no subsystems; reactions are grouped by the subsystem or pathway that their identifiers have in BiGG, VMH, KEGG or MetaCyc, so a group may be only a fragment of its pathway.

reaction | equation | compartment | EC | gene rule | PMID
4 Aminobenzoate mitochondrial transport via diffusion | 4-Aminobenzoate [cytosol] ⇌ 4-Aminobenzoate [extracellular space] | several | - | - | -
Release of biotin across the basolatral membrane | Biotin [cytosol] ⇌ Biotin [extracellular space] | several | - | - | -
DH23t | 2,3-Dihydroxybenzoate [cytosol] + H+ [cytosol] → 2,3-dihydroxybenzoate [extracellular space] | several | - | - | -
IBTOLt | Isobutanol [cytosol] → Isobutanol [extracellular space] | several | - | - | -

Subsystem: Transport of unknown mechanism